Glycolysis/gluconeogenesis in Eubacterium limosum KIST612
Subsystem of AGORA2 Eubacterium limosum KIST612, a genome-scale metabolic model of Eubacterium limosum KIST612, version 2.01. It holds 26 reactions and 37 genes.

1. alcohol dehydrogenase (ethanol), EC 1.1.1.1, 1.1.1.71
   Ethanol + Nicotinamide adenine dinucleotide <-> Acetaldehyde + proton + Nicotinamide adenine dinucleotide - reduced  (cytosol)
   Genes: (g.3647.peg.2954 or g.3647.peg.2570 or g.3647.peg.860 or g.3647.peg.4077 or g.3647.peg.1670) or (g.3647.peg.2570 or g.3647.peg.2954 or g.3647.peg.1670 or g.3647.peg.860 or g.3647.peg.4077)
   Rhea 25293; KEGG R00754; MetaNetX MNXR95725

2. Enolase, EC 4.2.1.11
   D-Glycerate 2-phosphate <-> Water + Phosphoenolpyruvate  (cytosol)
   Genes: 903814.3.4064_3.peg
   Rhea 10167; KEGG R00658; MetaNetX MNXR97932

3. Pyruvate Kinase, EC 2.7.1.40
   ADP + proton + Phosphoenolpyruvate -> ATP + Pyruvate  (cytosol)
   Genes: 903814.3.2837_36.peg
   Rhea 18160; KEGG R00200; MetaNetX MNXR103371

4. L-Lactate Dehydrogenase, EC 1.1.1.27
   L-lactate + Nicotinamide adenine dinucleotide <-> proton + Nicotinamide adenine dinucleotide - reduced + Pyruvate  (cytosol)
   Rhea 23447; KEGG R00703; MetaNetX MNXR101040

5. Pyruvate,phosphate dikinase., EC 2.7.9.1
   ATP + hydrogenphosphate + Pyruvate -> AMP + proton + Phosphoenolpyruvate + Diphosphate  (cytosol)
   Genes: g.3647.peg.3
   MetaNetX MNXR4389

6. fructose-1-phosphate kinase, EC 2.7.1.56
   ATP + D-Fructose 1-phosphate -> ADP + D-Fructose 1,6-bisphosphate + proton  (cytosol)
   Genes: 903814.3.peg.997
   MetaNetX MNXR2301

7. Fructose-Bisphosphate Aldolase, EC 4.1.2.13
   D-Fructose 1,6-bisphosphate <-> Dihydroxyacetone phosphate + Glyceraldehyde 3-phosphate  (cytosol)
   Genes: 903814.3.3114_5.peg or 903814.3.3209_4.peg or 903814.3.406_5.peg or 903814.3.718_5.peg
   Rhea 14732; KEGG R01068; MetaNetX MNXR99459

8. Triose-Phosphate Isomerase, EC 5.3.1.1
   Dihydroxyacetone phosphate <-> Glyceraldehyde 3-phosphate  (cytosol)
   Genes: 903814.3.2279_45.peg or 903814.3.3986_45.peg or 903814.3.4165_45.peg or 903814.3.623_45.peg
   KEGG R01015; MetaNetX MNXR104918

9. Glyceraldehyde-3-Phosphate Dehydrogenase, EC 1.2.1.12, 1.2.1.59
   Glyceraldehyde 3-phosphate + Nicotinamide adenine dinucleotide + hydrogenphosphate <-> 3-Phospho-D-glyceroyl phosphate + proton + Nicotinamide adenine dinucleotide - reduced  (cytosol)
   Rhea 10303; KEGG R01061; MetaNetX MNXR100040

10. Acylphosphatase, EC 3.6.1.7
   3-Phospho-D-glyceroyl phosphate + Water -> 3-Phospho-D-glycerate + proton + hydrogenphosphate  (cytosol)
   Genes: g.3647.peg.3144
   KEGG R01515; MetaNetX MNXR95410

11. Phosphoglycerate Kinase, EC 2.7.2.3
   3-Phospho-D-glycerate + ATP <-> 3-Phospho-D-glyceroyl phosphate + ADP  (cytosol)
   Genes: 903814.3.622_30.peg
   Rhea 14804; KEGG R01512; MetaNetX MNXR102538

12. Diphosphoglyceromutase, EC 5.4.2.4
   3-Phospho-D-glyceroyl phosphate <-> 2,3-bisphosphonato-D-glycerate(5-) + proton  (cytosol)
   Genes: g.3647.peg.3413
   MetaNetX MNXR97765

13. D-Glyceraldehyde-3-phosphate:NADP+ oxidoreductase(phosphorylating), EC 1.2.1.13, 1.2.1.59
   Glyceraldehyde 3-phosphate + Nicotinamide adenine dinucleotide phosphate + hydrogenphosphate <-> 3-Phospho-D-glyceroyl phosphate + proton + Nicotinamide adenine dinucleotide phosphate - reduced  (cytosol)
   Genes: 903814.3.1407_12.peg
   MetaNetX MNXR50925

14. Phosphoglycerate Mutase, EC 5.4.2.1, 5.4.2.11, 5.4.2.12
   D-Glycerate 2-phosphate <-> 3-Phospho-D-glycerate  (cytosol)
   Genes: 903814.3.2591_33.peg or 903814.3.624_34.peg
   Rhea 15904; KEGG R01518; MetaNetX MNXR102547

15. Fructose-Bisphosphatase, EC 3.1.3.11
   D-Fructose 1,6-bisphosphate + Water -> D-Fructose 6-phosphate + hydrogenphosphate  (cytosol)
   Genes: 903814.3.4023_9.peg
   MetaNetX MNXR99465

16. beta-D-Glucose 6-phosphate ketol-isomerase, EC 5.3.1.9
   beta-D-glucose 6-phosphate <-> D-Fructose 6-phosphate  (cytosol)
   Genes: g.3647.peg.428
   MetaNetX MNXR82946

17. Phosphofructokinase, EC 2.7.1.11
   ATP + D-Fructose 6-phosphate -> ADP + D-Fructose 1,6-bisphosphate + proton  (cytosol)
   Genes: 903814.3.2838_22.peg
   MetaNetX MNXR102507

18. Glucose-6-Phosphate Isomerase, EC 5.3.1.9
   D-Glucose 6-phosphate <-> D-Fructose 6-phosphate  (cytosol)
   Genes: 903814.3.1390_27.peg
   MetaNetX MNXR102535

19. glucose-1-phosphate adenylyltransferase, EC 2.7.7.27
   ATP + D-Glucose 1-phosphate + proton -> ADP alpha-D-glucoside(2-) + Diphosphate  (cytosol)
   Genes: g.3647.peg.2735 and g.3647.peg.2633
   MetaNetX MNXR33815

20. Hexokinase (D-Glucose:ATP), EC 2.7.1.1, 2.7.1.2
   ATP + D-glucose -> ADP + D-Glucose 6-phosphate + proton  (cytosol)
   Genes: 903814.3.peg.497
   Rhea 17828; KEGG R00299; MetaNetX MNXR100612

21. alpha-D-Glucose 6-phosphate ketol-isomerase, EC 5.3.1.9
   D-Glucose 6-phosphate <-> beta-D-glucose 6-phosphate  (cytosol)
   Genes: g.3647.peg.428
   MetaNetX MNXR69084

22. Phosphoglucomutase, EC 5.4.2.2, 5.4.2.5, 5.4.2.8
   D-Glucose 1-phosphate <-> D-Glucose 6-phosphate  (cytosol)
   KEGG R08639; MetaNetX MNXR102548

23. ATPD-glucose 6-phosphotransferase, EC 2.7.1.1
   ATP + beta D-glucose -> ADP + beta-D-glucose 6-phosphate + proton  (cytosol)
   Genes: g.3647.peg.3285
   MetaNetX MNXR5673

24. pyruvate dehydrogenase (dihydrolipoamide) reversible, EC 2.3.1.12
   S-Acetyldihydrolipoamide + Coenzyme A <-> Acetyl-CoA + dihydrolipoamide  (cytosol)
   Genes: g.3647.peg.188
   MetaNetX MNXR55828

25. pyruvate dehydrogenase (dihydrolipoamide dehydrogenase), EC 1.8.1.4
   dihydrolipoamide + Nicotinamide adenine dinucleotide -> proton + lipoamide + Nicotinamide adenine dinucleotide - reduced  (cytosol)
   Genes: g.3647.peg.2012 or g.3647.peg.729 or g.3647.peg.2325
   MetaNetX MNXR55548

26. Phosphofructokinase, EC 2.7.1.11
   ATP + D-Tagatose 6-phosphate -> ADP + proton + D-Tagatose 1,6-biphosphate  (cytosol)
   Genes: (g.3647.peg.4167 and unknown gene) or g.3647.peg.2998
   MetaNetX MNXR4173

Genes: g.3647.peg.3144, g.3647.peg.2954, g.3647.peg.2570, g.3647.peg.860, g.3647.peg.4077, g.3647.peg.1670, g.3647.peg.3413, 903814.3.4064_3.peg, 903814.3.3114_5.peg, 903814.3.3209_4.peg, 903814.3.406_5.peg, 903814.3.718_5.peg, 903814.3.4023_9.peg, 903814.3.peg.997, g.3647.peg.428, 903814.3.1407_12.peg, g.3647.peg.2735, g.3647.peg.2633, 903814.3.peg.497, g.3647.peg.3285, g.3647.peg.188, g.3647.peg.2012, g.3647.peg.729, g.3647.peg.2325, 903814.3.2838_22.peg, g.3647.peg.4167, g.3647.peg.2998, 903814.3.1390_27.peg, 903814.3.622_30.peg, 903814.3.2591_33.peg, 903814.3.624_34.peg, g.3647.peg.3, 903814.3.2837_36.peg, 903814.3.2279_45.peg, 903814.3.3986_45.peg, 903814.3.4165_45.peg, 903814.3.623_45.peg